Thiamine metabolism in Clostridioides difficile M68
Subsystem of 699037.5 (emmamglass/PATHGENN), a genome-scale metabolic model of Clostridioides difficile M68. It holds 9 reactions and 16 genes.
The model file names no subsystems; reactions are grouped by the subsystem or pathway that their identifiers have in BiGG, VMH, KEGG or MetaCyc, so a group may be only a fragment of its pathway.
Gene identifiers with a prefix, such as bthi:BTK_04255, appear to be sequence matches in KEGG and can belong to other species.

1. 2-(2-carboxy-4-methylthiazol-5-yl)ethyl phosphate isomerase (rxn16823_c), EC 5.3.99.10
   (2R,5Z)-4-methyl-5-[2-(phosphonatooxy)ethylidene]-2,5-dihydro-1,3-thiazole-2-carboxylate -> 2-(2-Carboxy-4-methylthiazol-5-yl)ethyl phosphate  (cytosol)
   Genes: bthi:BTK_04255

2. Hydroxymethylpyrimidine Kinase (Phosphorylating) (rxn28046_c), EC 2.7.1.49
   Toxopyrimidine + ATP <-> ADP + H+ + 4-Amino-5-phosphomethyl-2-methylpyrimidine  (cytosol)
   Genes: cdf:CD630_15990

3. Hydroxymethylpyrimidine Phosphokinase (rxn28109_c), EC 2.7.4.7
   4-Amino-5-phosphomethyl-2-methylpyrimidine + ATP <-> ADP + 4-Amino-2-methyl-5-diphosphomethylpyrimidine  (cytosol)
   Genes: cdf:CD630_15990

4. Tmp-Ppase (rxn29006_c), EC 2.5.1.3
   4-Methyl-5--2-phosphoethyl-thiazole + 4-Amino-2-methyl-5-diphosphomethylpyrimidine + H+ <-> Thiamine phosphate + PPi  (cytosol)
   Genes: pbj:VN24_01925 or cdf:CD630_16010 or cdf:CD630_17060

5. Rxnqt-4191.D (rxn33098_c), EC 3.1.3.-, 3.1.3.100, 3.1.3.2
   H2O + Thiamine phosphate -> Thiamin + Phosphate + H+  (cytosol)
   Genes: pdc:CDIF630_03668 or llm:llmg_1854 or psuu:Psuf_007680 or ddh:Desde_2778 or cdf:CD630_25760

6. Thiamine Pyrophosphokinase (rxn32226_c), EC 2.7.6.2
   ATP + Thiamin <-> AMP + TPP + H+  (cytosol)
   Genes: jpo:G7058_02120 or cdf:CD630_25740

7. Thiamin Diphosphate Phosphohydrolase (rxn31790_c), EC 3.6.1.15
   H2O + TPP <-> Phosphate + H+ + Thiamine phosphate  (cytosol)
   Genes: pdc:CDIF630_03668 or psuu:Psuf_007680 or ddh:Desde_2778 or cdf:CD630_25760

8. Hydroxyethylthiazole Kinase (rxn31983_c), EC 2.7.1.50
   4-Methyl-5--2-hydroxyethyl-thiazole + ATP <-> ADP + H+ + 4-Methyl-5--2-phosphoethyl-thiazole  (cytosol)
   Genes: bmet:BMMGA3_07545 or cdf:CD630_16000 or beo:BEH_07000

9. 1-Deoxy-D-Xylulose-5-Phosphate Synthase (rxn27845_c), EC 2.2.1.7
   Pyruvate + H+ + Glyceraldehyde3-phosphate -> CO2 + 1-deoxy-D-xylulose5-phosphate  (cytosol)
   Genes: cdc:CD196_1067

Genes: bthi:BTK_04255, pbj:VN24_01925, cdf:CD630_16010, cdf:CD630_17060, cdf:CD630_15990, pdc:CDIF630_03668, llm:llmg_1854, psuu:Psuf_007680, ddh:Desde_2778, cdf:CD630_25760, jpo:G7058_02120, cdf:CD630_25740, bmet:BMMGA3_07545, cdf:CD630_16000, beo:BEH_07000, cdc:CD196_1067